One subsystem of 28116.7 (emmamglass/PATHGENN), a genome-scale metabolic model of Bacteroides ovatus: 5 reactions and 1 gene.
The model file names no subsystems; reactions are grouped by the subsystem or pathway that their identifiers have in BiGG, VMH, KEGG or MetaCyc, so a group may be only a fragment of its pathway.
The model names genes by KEGG entries, such as suam:BOO69_19420. These are probably homologs, not this organism's own genes.

- 3,4-Dehydrorhodopin + S-Adenosyl-L-methionine <-> Anhydrorhodovibrin + S-Adenosyl-homocysteine + H+ in the cytosol. S-Adenosyl-L-Methionine:Demethylspheroidene O-Methyltransferase (EC 2.1.1.-, 2.1.1.210), encoded by suam:BOO69_19420.
- Hydroxyspirilloxanthin + S-Adenosyl-L-methionine <-> Spirilloxanthin + S-Adenosyl-homocysteine + H+ in the cytosol. S-Adenosyl-L-Methionine:Demethylspheroidene O-Methyltransferase (EC 2.1.1.-, 2.1.1.210), encoded by suam:BOO69_19420.
- Rhodopin + S-Adenosyl-L-methionine <-> 3,4-Dihydroanhydrorhodovibrin + S-Adenosyl-homocysteine + H+ in the cytosol. S-Adenosyl-L-Methionine:Demethylspheroidene O-Methyltransferase (EC 2.1.1.210), encoded by suam:BOO69_19420.
- 3',4'-Dihydrorhodovibrin + S-Adenosyl-L-methionine <-> 3,4,3',4'-Tetrahydrospirilloxanthin + S-Adenosyl-homocysteine + H+ in the cytosol. S-Adenosyl-L-Methionine:Demethylspheroidene O-Methyltransferase (EC 2.1.1.210), encoded by suam:BOO69_19420.
- Demethylspheroidene + S-Adenosyl-L-methionine <-> Spheroidene + S-Adenosyl-homocysteine + H+ in the cytosol. S-Adenosyl-L-Methionine:Demethylspheroidene O-Methyltransferase (EC 2.1.1.210), encoded by suam:BOO69_19420.

Subsystem: Carotenoid biosynthesis